Pathway: Novobiocin biosynthesis - Nostoc sp. ATCC 53789
KEGG pathway nost00401
Organism: Nostoc sp. ATCC 53789 (Prokaryotes > Bacteria > Cyanobacteriota > Nostoc)
Projected from a reference pathway through KEGG orthologs, so not all of it need apply to this organism.
Class: Metabolism > Biosynthesis of other secondary metabolites

## Reactions
  L-Tyrosine <=> 3-(4-Hydroxyphenyl)pyruvate. L-Tyrosine + 2-Oxoglutarate <=> 3-(4-Hydroxyphenyl)pyruvate + L-Glutamate (R00734, EC 2.6.1.1, 2.6.1.9). Catalysed by aspartate aminotransferase: GJB62_00845; histidinol-phosphate aminotransferase: hisC (GJB62_06600), GJB62_26610.
  Prephenate => 3-(4-Hydroxyphenyl)pyruvate. Prephenate + NAD+ <=> 3-(4-Hydroxyphenyl)pyruvate + CO2 + NADH + H+ (R01728, EC 1.3.1.12). Catalysed by prephenate dehydrogenase: tyrA (GJB62_29520).
